Pyrimidine catabolism in Enterococcus faecalis TX0470
Subsystem of AGORA2 Enterococcus faecalis TX0470, a genome-scale metabolic model of Enterococcus faecalis TX0470, version 2.01. It holds 20 reactions and 23 genes.

reaction | equation | compartment | EC | gene rule | PMID
2DOHMC5DPT: ATP:2-deoxy-5-hydroxymethylcytidine-5-diphosphate phosphotransferase | 2-Deoxy-5-hydroxymethylcytidine-5-diphosphate + ATP <-> 2-Deoxy-5-hydroxymethylcytidine-5-triphosphate + ADP | cytosol | - | WP_002381321.1 | -
CSND: Cytosine Deaminase | cytosine + H2O + H+ -> Ammonium + uracil | cytosol | 3.5.4.1 | HMPREF9510_RS09805 or HMPREF9510_RS09750 or HMPREF9510_RS03770 or HMPREF9510_RS03775 | -
PYNP2r: Pyrimidine-Nucleoside Phosphorylase (Uracil) | phosphate + Uridine <-> alpha-D-Ribose 1-phosphate + uracil | cytosol | 2.4.2.2, 2.4.2.3 | WP_002356165.1 or HMPREF9510_RS12825 | -
PYNP1r: pyrimidine nucleoside phosphorylase cytosine | cytosine + alpha-D-Ribose 1-phosphate <-> Cytidine + phosphate | cytosol | 2.4.2.2 | HMPREF9510_RS12825 or WP_002356165.1 | -
CYTD: Cytidine Deaminase | Cytidine + H2O + H+ -> Ammonium + Uridine | cytosol | 3.5.4.5 | (WP_002356167.1 or HMPREF9510_RS12815) or HMPREF9510_RS09385 | -
DCMPDAi: dCMP deaminase irreversible | dCMP + H2O + H+ -> dUMP + Ammonium | cytosol | - | HMPREF9510_RS06610 | -
NTD1: 5-Nucleotidase (dUMP) | dUMP + H2O -> Deoxyuridine + phosphate | cytosol | 3.1.3.5, 3.1.3.89 | HMPREF9510_RS13205 or WP_002407366.1 | -
DCTPAH: dCTP aminohydrolase (dUMP-forming) | dCTP + 2 H2O -> dUMP + Ammonium + Diphosphate | cytosol | - | WP_002356167.1 or HMPREF9510_RS12815 | -
DHORDnad: NAD dependent dihydoorotic acid dehydrogenase | (S)-dihydroorotate + NAD+ -> H+ + NADH + Orotate | cytosol | - | 749507.3.2506_10.peg or 749507.3.2507_11.peg or 749507.3.692_10.peg | -
DHPM1: Dihydropyrimidinase (5, 6-Dihydrouracil) | 5,6-dihydrouracil + H2O -> N-carbamoyl-beta-alaninate + H+ | cytosol | 3.5.2.2 | WP_002407205.1 or HMPREF9510_RS07005 | -
DUTPDP: DUTP Diphosphatase | dUTP + H2O -> dUMP + H+ + Diphosphate | cytosol | 3.6.1.-, 3.6.1.23, 3.6.1.9 | HMPREF9510_RS13295 or (WP_002356708.1 or HMPREF9510_RS06570) | -
MCSNAH1r: 5-Methylcytosine aminohydrolase | 5-Methylcytosine + H2O + H+ -> Ammonium + Thymine | cytosol | 3.5.4.1 | HMPREF9510_RS09805 or HMPREF9510_RS09750 or HMPREF9510_RS03775 or HMPREF9510_RS03770 | -
r0330: 5, 6-Dihydrothymine:NAD+ Oxidoreductase | H+ + NADH + Thymine -> 5,6-dihydrothymine + NAD+ | cytosol | 1.3.1.1 | WP_002425881.1 or HMPREF9510_RS10905 | -
DHPM2: Dihydropyrimidinase (Dihydrothymine) | 5,6-dihydrothymine + H2O -> 3-Ureidoisobutyrate + H+ | cytosol | 3.5.2.2 | HMPREF9510_RS07005 or WP_002407205.1 | -
NTD2: 5-Nucleotidase (UMP) | H2O + UMP -> phosphate + Uridine | cytosol | 3.1.3.5 | WP_002407366.1 or HMPREF9510_RS13205 | -
NTD3: 5-Nucleotidase (dCMP) | dCMP + H2O -> Deoxycytidine + phosphate | cytosol | 3.1.3.5, 3.1.3.89 | WP_002407366.1 or HMPREF9510_RS13205 | -
DCYTD: Deoxycytidine Deaminase | Deoxycytidine + H2O + H+ -> Deoxyuridine + Ammonium | cytosol | 3.5.4.5 | (WP_002356167.1 or HMPREF9510_RS12815) or HMPREF9510_RS09385 | -
NTD4: 5-Nucleotidase (CMP) | CMP + H2O -> Cytidine + phosphate | cytosol | 3.1.3.5, 3.1.3.91 | WP_002407366.1 or HMPREF9510_RS13205 | -
NTD5: 5-Nucleotidase (dTMP) | dTMP + H2O -> phosphate + Thymidine | cytosol | 3.1.3.35, 3.1.3.5, 3.1.3.89 | HMPREF9510_RS13205 or WP_002407366.1 | -
r0236: 5, 6-Dihydrouracil:NAD+ Oxidoreductase | 5,6-dihydrouracil + NAD+ -> H+ + NADH + uracil | cytosol | 1.3.1.1 | WP_002425881.1 or HMPREF9510_RS10905 | -

Genes: WP_002381321.1, HMPREF9510_RS09805, HMPREF9510_RS09750, HMPREF9510_RS03770, HMPREF9510_RS03775, WP_002356167.1, HMPREF9510_RS12815, HMPREF9510_RS09385, HMPREF9510_RS06610, 749507.3.2506_10.peg, 749507.3.2507_11.peg, 749507.3.692_10.peg, WP_002407205.1, HMPREF9510_RS07005, HMPREF9510_RS13295, WP_002356708.1, HMPREF9510_RS06570, HMPREF9510_RS13205, WP_002407366.1, HMPREF9510_RS12825, WP_002356165.1, WP_002425881.1, HMPREF9510_RS10905